# Cardiolipin Biosynthesis CL(20:2(11Z,14Z)/20:4(5Z,8Z,11Z,14Z)/20:5(5Z,8Z,11Z,14Z,17Z)/22:5(4Z,7Z,10Z,13Z,16Z)) (PW252019)

Organism: Homo sapiens
Category: Metabolic

## Description
Cardiolipin (CL) is an important component of the inner mitochondrial membrane where it constitutes about 20% of the total lipid composition. It is essential for the optimal function of numerous enzymes that are involved in mitochondrial energy metabolism (Wikipedia). Cardiolipin biosynthesis occurs mainly in the mitochondria, but there also exists an alternative synthesis route for CDP-diacylglycerol that takes place in the endoplasmic reticulum. This second route may supplement this pathway. All membrane-localized enzymes are coloured dark green in the image. First, dihydroxyacetone phosphate (or glycerone phosphate) from glycolysis is used by the cytosolic enzyme glycerol-3-phosphate dehydrogenase [NAD(+)] to synthesize sn-glycerol 3-phosphate. Second, the mitochondrial outer membrane enzyme glycerol-3-phosphate acyltransferase esterifies an acyl-group to the sn-1 position of sn-glycerol 3-phosphate to form 1-acyl-sn-glycerol 3-phosphate (lysophosphatidic acid or LPA). Third, the enzyme 1-acyl-sn-glycerol-3-phosphate acyltransferase converts LPA into phosphatidic acid (PA or 1,2-diacyl-sn-glycerol 3-phosphate) by esterifying an acyl-group to the sn-2 position of the glycerol backbone. PA is then transferred to the inner mitochondrial membrane to continue cardiolipin synthesis. Fourth, magnesium-dependent phosphatidate cytidylyltransferase catalyzes the conversion of PA into CDP-diacylglycerol. Fifth, CDP-diacylglycerol--glycerol-3-phosphate 3-phosphatidyltransferase synthesizes phosphatidylglycerophosphate (PGP). Sixth, phosphatidylglycerophosphatase and protein-tyrosine phosphatase dephosphorylates PGP to form phosphatidylglycerol (PG). Last, cardiolipin synthase catalyzes the synthesis of cardiolipin by transferring a phosphatidyl group from a second CDP-diacylglycerol to PG. It requires a divalent metal cation cofactor.

## Proteins
Glycerol-3-phosphate dehydrogenase [NAD(+)], cytoplasmic (GPD1, P21695); 1-Acyl-sn-glycerol-3-phosphate acyltransferase epsilon (AGPAT5, Q9NUQ2); Phosphatidate cytidylyltransferase 2 (CDS2, O95674); CDP-diacylglycerol--glycerol-3-phosphate 3-phosphatidyltransferase, mitochondrial (PGS1, Q32NB8); Phosphatidylglycerophosphatase and protein-tyrosine phosphatase 1 (PTPMT1, Q8WUK0); Cardiolipin synthase (CRLS1, Q9UJA2); Glycerol-3-phosphate acyltransferase

## Genes in the diagram
GPAM

## Metabolites
Arachidonyl-CoA; Coenzyme A; Cytidine monophosphate; Cytidine triphosphate; Dihydroxyacetone phosphate; Eicosadienoyl-CoA; Glycerol 3-phosphate; Hydrogen Ion; LysoPA(20:2(11Z,14Z)/0:0); NAD; NADH; PA(20:2(11Z,14Z)/20:4(5Z,8Z,11Z,14Z)); PG(16:0/16:0); Phosphate; Pyrophosphate; Water

## Reactions among these elements
1. Dihydroxyacetone phosphate + NADH => Glycerol 3-phosphate + NAD; catalyst: Glycerol-3-phosphate dehydrogenase [NAD(+)], cytoplasmic (GPD1)
2. Eicosadienoyl-CoA + Glycerol 3-phosphate => Coenzyme A + LysoPA(20:2(11Z,14Z)/0:0); catalyst: Glycerol-3-phosphate acyltransferase (GPAM)
3. LysoPA(20:2(11Z,14Z)/0:0) + Arachidonyl-CoA => Coenzyme A + PA(20:2(11Z,14Z)/20:4(5Z,8Z,11Z,14Z)); catalyst: 1-Acyl-sn-glycerol-3-phosphate acyltransferase epsilon

## References
PMID 16678169, PMID 21173190, PMID 22409430, PMID 16460752